Cardiolipin Biosynthesis CL(10:0/16:1(9Z)/16:1(11Z)/26:0) (SMP0004685, PW005483)

Organism: Saccharomyces cerevisiae
Category: Metabolite Pathway / Metabolic

Reactions and transport
1. Hydrogen Ion + Glycerone phosphate + NADPH => NADP + Glycerol 3-phosphate
2. (2E)-Hexadecenoyl-CoA + Glycerol 3-phosphate => Coenzyme A + 1-palmitoylglycerol 3-phosphate; enzyme: Glycerol-3-phosphate O-acyltransferase (GPT2, SCT1)
3. Palmityl-CoA + 1-palmitoylglycerol 3-phosphate => Coenzyme A + PA(10:0/16:1(9Z)); enzyme: oleoyl-CoA: lysophosphatidate acyltransferase (LOA1, ALE1, TGL4, SLC1, TGL5)
4. Transport: PA(10:0/16:1(9Z)) [Mitochondrial Outer Membrane] => PA(10:0/16:1(9Z)) [Inner Membrane]; transporter: Ups1/Mdm35p heterodimer (UPS1, MDM35)
5. Transport: PA(10:0/16:1(9Z)) [Endoplasmic Reticulum] => PA(10:0/16:1(9Z)) [Mitochondrial Outer Membrane]; transporter: ERMES COMPLEX (MMM1, MDM12, MDM10, MDM34)
6. PA(10:0/16:1(9Z)) + Cytidine triphosphate + Hydrogen Ion => CDP-DG(10:0/16:1(9Z)) + Pyrophosphate; enzyme: Phosphatidate cytidylyltransferase (CDS1, TAM41); EC 2.7.7.41
7. CDP-DG(10:0/16:1(9Z)) + Glycerol 3-phosphate => Cytidine monophosphate + PGP(16:0/16:0) + Hydrogen Ion; enzyme: CDP-diacylglycerol--glycerol-3-phosphate 3-phosphatidyltransferase (PGS1); EC 2.7.8.5
8. Water + PGP(16:0/16:0) => PG(16:0/16:0) + Phosphate; enzyme: Phosphatidylglycerophosphatase GEP4, mitochondrial (GEP4); EC 3.1.3.27
9. PG(16:0/16:0) + CDP-DG(16:1(11Z)/26:0) => Cytidine monophosphate + Hydrogen Ion + CL(10:0/16:1(9Z)/16:1(11Z)/26:0); enzyme: Cardiolipin synthase (CMP-forming) (CRD1); EC 2.7.8.41
10. CL(10:0/16:1(9Z)/16:1(11Z)/26:0) => CL(10:0/16:1(9Z)/16:1(11Z)/26:0) (the change is not specified)
11. CL(10:0/16:1(9Z)/16:1(11Z)/26:0) => 1-MLCL(0:0/16:0/16:0/16:0); enzyme: lipase Cldp1 (CENPK1137D_3078)
12. 1-MLCL(0:0/16:0/16:0/16:0) => 2-MLCL(16:0/16:0/16:0/0:0)
13. 2-MLCL(16:0/16:0/16:0/0:0) => 2-MLCL(16:0/16:0/16:0/0:0) (the change is not specified)
14. 2-MLCL(16:0/16:0/16:0/0:0) => CL(10:0/16:1(9Z)/16:1(11Z)/26:0); enzyme: transacylase Taz1p (CENPK1137D_1833)

Proteins
Glycerol-3-phosphate O-acyltransferase 2 (GPT2, P36148); Glycerol-3-phosphate O-acyltransferase 1 (SCT1, P32784); acyl-CoA:lyso-phospholipid acyltransferase (ALE1, Q08548); Probable 1-acyl-sn-glycerol-3-phosphate acyltransferase (SLC1, P33333); Lipase 4 (TGL4, P36165); Lysophosphatidic acid:oleoyl-CoA acyltransferase 1 (LOA1, Q06508); Lipase 5 (TGL5, Q12043); CDP-diacylglycerol--glycerol-3-phosphate 3-phosphatidyltransferase (PGS1, P25578); Phosphatidate cytidylyltransferase, mitochondrial (TAM41, P53230); Phosphatidylglycerophosphatase GEP4, mitochondrial (GEP4, P38812); Protein UPS1, mitochondrial (UPS1, Q05776); Mitochondrial distribution and morphology protein 34 (MDM34, P53083); Phosphatidate cytidylyltransferase (CDS1, P38221); Mitochondrial distribution and morphology protein 35 (MDM35, O60200); Maintenance of mitochondrial morphology protein 1 (MMM1, P41800); Mitochondrial distribution and morphology protein 10 (MDM10, P18409); Mitochondrial distribution and morphology protein 12 (MDM12, Q92328); Cardiolipin synthase (CMP-forming) (CRD1, Q07560); lipase Cldp1 (CENPK1137D_3078, N1P9W4); transacylase Taz1p (CENPK1137D_1833, N1NWI7)

Metabolites
(2E)-Hexadecenoyl-CoA; 1-MLCL(0:0/16:0/16:0/16:0); 1-palmitoylglycerol 3-phosphate; 2-MLCL(16:0/16:0/16:0/0:0); CDP-DG(10:0/16:1(9Z)); CDP-DG(16:1(11Z)/26:0); CL(10:0/16:1(9Z)/16:1(11Z)/26:0); Coenzyme A; Cytidine monophosphate; Cytidine triphosphate; Glycerol 3-phosphate; Glycerone phosphate; Hydrogen Ion; NADP; NADPH; PA(10:0/16:1(9Z)); PG(16:0/16:0); PGP(16:0/16:0); Palmityl-CoA; Phosphate; Pyrophosphate; Water

Summary
The biosynthesis of cardiolipin (CL) begins in the endoplasmic reticulum. Glycerone phosphate interacts with an NADPH resulting in the release of NADP and glycerol 3-phosphate. Glycerol 3-phosphate reacts with glycerol-3-phosphate O-acyltransferase resulting in the release of 1-acyl-sn-glycerol 3-phosphate (lysophosphatidic acid or LysoPA). The resulting compound reacts with an acyl-CoA via lysophosphatidate acyltransferase, resulting in the release of a phosphatidic acid (PA or 1,2-diacyl-sn-glycerol 3-phosphate). Phosphatidic acid is transported to the mitochondrial outer membrane. Once in, it gets transported into the mitochondrial inner membrane. The phosphatidic acid reacts with cytidine triphosphate through a phosphatidate cytidyltransferase resulting in the release of a CDP-diacylglycerol (CDP-DG). The resulting compound reacts with a glycerol 3-phosphate through a CDP-diacylglycerol-glycerol-3-phosphate 3-phosphatidyltransferase resulting in the release of cytidine monophosphate and phosphatidylglycerophosphate (PGP). PGP reacts with phosphatidylglycerophosphatase GEP4 resulting in the release of phosphatidylglycerol (PG). PG reacts with a CDP-DG through a cardiolipin synthase resulting in the release of CL and cytidine monophosphate. Cardiolipin remodelling begins with the removal of an acyl chain to form 1-monolysocardiolipin (1-MLCL) via the lipase Cld1p. This is followed by the enzyme Taz1p transferring an acyl chain from a phospholipid (e.g. phosphatidylcholine) to reform cardiolipin.

References
PMID 8196651, PMID 7961476, PMID 15210723, PMID 7476212, PMID 8789261, PMID 9169874, PMID 11544256, PMID 8196765, PMID 24374639, PMID 7608137, PMID 1332308, PMID 8972579, PMID 8203164